Lactobacillus panis DSM 6035 (Tjmoutinho/Lactobacillus): Glycerophospholipid metabolism
Organism: Limosilactobacillus panis DSM 6035
9 reactions and 6 genes.
The model file names no subsystems; reactions are grouped by the subsystem or pathway that their identifiers have in BiGG, VMH, KEGG or MetaCyc, so a group may be only a fragment of its pathway.

- H2O + Glycerophosphocholine → H+ + Glycerol-3-phosphate + Choline in the cytosol. sn-Glycero-3-phosphocholine glycerophosphohydrolase (EC 3.1.4.2, 3.1.4.46), encoded by 1423782_._3_._peg_._492.
- NADP + Glycerol-3-phosphate ⇌ NADPH + H+ + Glycerone-phosphate in the cytosol. sn-Glycerol-3-phosphate:NADP+ 2-oxidoreductase (EC 1.1.1.94), encoded by 1423782_._3_._peg_._126 or 1423782_._3_._peg_._126.
- NAD + Glycerol-3-phosphate ⇌ NADH + H+ + Glycerone-phosphate in the cytosol. sn-Glycerol-3-phosphate:NAD+ 2-oxidoreductase (EC 1.1.1.8, 1.1.1.94), encoded by 1423782_._3_._peg_._126 or 1423782_._3_._peg_._126.
- Glycerone-phosphate + Acyl-CoA ⇌ CoA + Acylglycerone phosphate in the cytosol. Acyl-CoA:glycerone-phosphate O-acyltransferase (EC 2.3.1.42), encoded by 1423782_._3_._peg_._1924.
- H2O + Glycerophosphoethanolamine ⇌ H+ + Glycerol-3-phosphate + Aminoethanol in the cytosol. sn-Glycero-3-phosphoethanolamine glycerophosphohydrolase (EC 3.1.4.2, 3.1.4.46), encoded by 1423782_._3_._peg_._492.
- CTP + Glycerol-3-phosphate → PPi + CDPglycerol in the cytosol. CTP:sn-glycerol-3-phosphate cytidylyltransferase (EC 2.7.7.39), no gene assigned.
- Aminoethanol ⇌ NH3 + Acetaldehyde in the cytosol. ethanolamine ammonia-lyase (acetaldehyde-forming) (EC 4.3.1.7), encoded by 1423782_._3_._peg_._1929.
- ATP + Choline ⇌ ADP + H+ + Phosphocholine in the cytosol. ATP:choline phosphotransferase (EC 2.7.1.32), encoded by 1423782_._3_._peg_._943.
- CTP + Phosphoethanolamine ⇌ PPi + CDPethanolamine in the cytosol. CTP:ethanolamine-phosphate cytidylyltransferase (EC 2.7.7.14), encoded by 1423782_._3_._peg_._989.

Genes: 1423782_._3_._peg_._1929, 1423782_._3_._peg_._126, 1423782_._3_._peg_._492, 1423782_._3_._peg_._989, 1423782_._3_._peg_._943, 1423782_._3_._peg_._1924